# Carbon metabolism - Streptococcus suis 05ZYH33 (serotype 2)
KEGG pathway ssu01200
Organism: Streptococcus suis 05ZYH33 (serotype 2) (Prokaryotes > Bacteria > Bacilli > Streptococcus)
Derived from the reference map by orthology, which does not show that the pathway is active here.
Class: Pathway map

Pentose phosphate pathway (Pentose phosphate cycle) (module M00004, complete in this genome)
1. beta-D-Glucose 6-phosphate => D-Glucono-1,5-lactone 6-phosphate. beta-D-Glucose 6-phosphate + NADP+ <=> D-Glucono-1,5-lactone 6-phosphate + NADPH + H+ (R02736, EC 1.1.1.363, 1.1.1.49). Catalysed by glucose-6-phosphate 1-dehydrogenase: SSU05_1184. Alternatively: beta-D-Glucose 6-phosphate + NAD+ <=> D-Glucono-1,5-lactone 6-phosphate + NADH + H+ (R10907, EC 1.1.1.363). Catalysed by glucose-6-phosphate 1-dehydrogenase: SSU05_1184.
2. D-Glucono-1,5-lactone 6-phosphate => 6-Phospho-D-gluconate. D-Glucono-1,5-lactone 6-phosphate + H2O <=> 6-Phospho-D-gluconate (R02035, EC 3.1.1.31). Catalysed by 6-phosphogluconolactonase: SSU05_1497.
3. 6-Phospho-D-gluconate => D-Ribulose 5-phosphate. 6-Phospho-D-gluconate + NADP+ <=> D-Ribulose 5-phosphate + CO2 + NADPH + H+ (R01528, EC 1.1.1.44). Catalysed by 6-phosphogluconate dehydrogenase: SSU05_1733, SSU05_1735. Alternatively: 6-Phospho-D-gluconate + NAD+ <=> D-Ribulose 5-phosphate + CO2 + NADH + H+ (R10221, EC 1.1.1.343). Catalysed by 6-phosphogluconate dehydrogenase: SSU05_1733, SSU05_1735.
4. D-Ribulose 5-phosphate <=> D-Xylulose 5-phosphate (R01529, EC 5.1.3.1). Catalysed by ribulose-phosphate 3-epimerase: SSU05_1993.
5. From the product of step 3: D-Ribulose 5-phosphate <=> D-Ribose 5-phosphate. D-Ribose 5-phosphate <=> D-Ribulose 5-phosphate (R01056, EC 5.3.1.6). Catalysed by ribose 5-phosphate isomerase A: SSU05_1449.
6. D-Ribose 5-phosphate + D-Xylulose 5-phosphate <=> Sedoheptulose 7-phosphate + D-Glyceraldehyde 3-phosphate. Sedoheptulose 7-phosphate + D-Glyceraldehyde 3-phosphate <=> D-Ribose 5-phosphate + D-Xylulose 5-phosphate (R01641, EC 2.2.1.1). Catalysed by transketolase: SSU05_2054.
7. Sedoheptulose 7-phosphate + D-Glyceraldehyde 3-phosphate <=> D-Erythrose 4-phosphate + D-Fructose 6-phosphate (R08575, EC 2.2.1.2). Catalysed by transaldolase: SSU05_0715.
8. D-Erythrose 4-phosphate + D-Xylulose 5-phosphate <=> D-Fructose 6-phosphate + D-Glyceraldehyde 3-phosphate. D-Fructose 6-phosphate + D-Glyceraldehyde 3-phosphate <=> D-Erythrose 4-phosphate + D-Xylulose 5-phosphate (R01067, EC 2.2.1.1). Catalysed by transketolase: SSU05_2054.
9. D-Fructose 6-phosphate <=> alpha-D-Glucose 6-phosphate. alpha-D-Glucose 6-phosphate <=> D-Fructose 6-phosphate (R13199, EC 5.3.1.9). Catalysed by glucose-6-phosphate isomerase: SSU05_2051.
10. alpha-D-Glucose 6-phosphate <=> beta-D-Glucose 6-phosphate (R02739, EC 5.3.1.9). Catalysed by glucose-6-phosphate isomerase: SSU05_2051.

Glycolysis (Embden-Meyerhof pathway), glucose => pyruvate (module M00001, complete in this genome)
1. alpha-D-Glucose => alpha-D-Glucose 6-phosphate. ATP + alpha-D-Glucose <=> ADP + alpha-D-Glucose 6-phosphate (R01786, EC 2.7.1.2). Catalysed by glucokinase: SSU05_0832.
2. alpha-D-Glucose 6-phosphate <=> D-Fructose 6-phosphate. Reaction R13199 (SSU05_2051), as in step 9 of module M00004.
3. D-Fructose 6-phosphate => D-Fructose 1,6-bisphosphate. ATP + D-Fructose 6-phosphate <=> ADP + D-Fructose 1,6-bisphosphate (R00756, EC 2.7.1.11). Catalysed by 6-phosphofructokinase 1: SSU05_0543.
4. D-Fructose 1,6-bisphosphate <=> Glycerone phosphate + D-Glyceraldehyde 3-phosphate (R01068, EC 4.1.2.13). Catalysed by fructose-bisphosphate aldolase, class II: SSU05_0336.
5. Glycerone phosphate <=> D-Glyceraldehyde 3-phosphate. D-Glyceraldehyde 3-phosphate <=> Glycerone phosphate (R01015, EC 5.3.1.1). Catalysed by triosephosphate isomerase (TIM): SSU05_0531.
6. D-Glyceraldehyde 3-phosphate <=> 3-Phospho-D-glyceroyl phosphate. D-Glyceraldehyde 3-phosphate + Orthophosphate + NAD+ <=> 3-Phospho-D-glyceroyl phosphate + NADH + H+ (R01061, EC 1.2.1.12). Catalysed by glyceraldehyde 3-phosphate dehydrogenase (phosphorylating): SSU05_0155.
7. 3-Phospho-D-glyceroyl phosphate <=> 3-Phospho-D-glycerate. ATP + 3-Phospho-D-glycerate <=> ADP + 3-Phospho-D-glyceroyl phosphate (R01512, EC 2.7.2.3). Catalysed by phosphoglycerate kinase: SSU05_0157.
8. 3-Phospho-D-glycerate <=> 2-Phospho-D-glycerate. 2-Phospho-D-glycerate <=> 3-Phospho-D-glycerate (R01518, EC 5.4.2.11). Catalysed by 2,3-bisphosphoglycerate-dependent phosphoglycerate mutase: SSU05_1638.
9. 2-Phospho-D-glycerate <=> Phosphoenolpyruvate. 2-Phospho-D-glycerate <=> Phosphoenolpyruvate + H2O (R00658, EC 4.2.1.11). Catalysed by enolase 1/2/3: SSU05_1503.
10. Phosphoenolpyruvate => Pyruvate. ATP + Pyruvate <=> ADP + Phosphoenolpyruvate (R00200, EC 2.7.1.40). Catalysed by pyruvate kinase: SSU05_0544.

Serine biosynthesis, glycerate-3P => serine (module M00020, complete in this genome)
1. 3-Phospho-D-glycerate => 3-Phosphonooxypyruvate. 3-Phospho-D-glycerate + NAD+ <=> 3-Phosphonooxypyruvate + NADH + H+ (R01513, EC 1.1.1.95). Catalysed by D-3-phosphoglycerate dehydrogenase / 2-oxoglutarate reductase: SSU05_0667.
2. 3-Phosphonooxypyruvate => O-Phospho-L-serine. O-Phospho-L-serine + 2-Oxoglutarate <=> 3-Phosphonooxypyruvate + L-Glutamate (R04173, EC 2.6.1.52). Catalysed by phosphoserine aminotransferase: SSU05_0665.
3. O-Phospho-L-serine => L-Serine. O-Phospho-L-serine + H2O <=> L-Serine + Orthophosphate (R00582, EC 3.1.3.3). Catalysed by phosphoserine phosphatase: SSU05_1508.

Citrate cycle, first carbon oxidation, oxaloacetate => 2-oxoglutarate (module M00010, complete in this genome)
1. Oxaloacetate + Acetyl-CoA <=> Citrate. Citrate + CoA <=> Acetyl-CoA + H2O + Oxaloacetate (R00351, EC 2.3.3.1, 2.3.3.5). Catalysed by citrate synthase: SSU05_1204.
2. Citrate => Isocitrate. Citrate <=> cis-Aconitate + H2O (R01325, EC 4.2.1.3). Catalysed by aconitate hydratase: SSU05_1205. Then: Isocitrate <=> cis-Aconitate + H2O (R01900, EC 4.2.1.3). Catalysed by aconitate hydratase: SSU05_1205. Alternatively: Citrate <=> Isocitrate (R01324, EC 4.2.1.3). Catalysed by aconitate hydratase: SSU05_1205.
3. Isocitrate => 2-Oxoglutarate. Isocitrate + NADP+ <=> Oxalosuccinate + NADPH + H+ (R01899, EC 1.1.1.42). Catalysed by isocitrate dehydrogenase: SSU05_1202. Then: Oxalosuccinate <=> 2-Oxoglutarate + CO2 (R00268, EC 1.1.1.42). Catalysed by isocitrate dehydrogenase: SSU05_1202. Alternatively: Isocitrate + NADP+ <=> 2-Oxoglutarate + CO2 + NADPH + H+ (R00267, EC 1.1.1.42). Catalysed by isocitrate dehydrogenase: SSU05_1202.

Cysteine biosynthesis, serine => cysteine (module M00021, complete in this genome)
1. L-Serine => O-Acetyl-L-serine. L-Serine + Acetyl-CoA <=> O-Acetyl-L-serine + CoA (R00586, EC 2.3.1.30). Catalysed by serine O-acetyltransferase: SSU05_1926.
2. O-Acetyl-L-serine + Hydrogen sulfide => L-Cysteine. O-Acetyl-L-serine + Hydrogen sulfide <=> L-Cysteine + Acetate (R00897, EC 2.5.1.47). Catalysed by cysteine synthase: SSU05_0435.

Phosphate acetyltransferase-acetate kinase pathway, acetyl-CoA => acetate (module M00579, complete in this genome)
1. Acetyl-CoA <=> Acetyl phosphate. Acetyl-CoA + Orthophosphate <=> CoA + Acetyl phosphate (R00230, EC 2.3.1.8). Catalysed by phosphate acetyltransferase: SSU05_1057.
2. Acetyl phosphate <=> Acetate. ATP + Acetate <=> ADP + Acetyl phosphate (R00315, EC 2.7.2.1). Catalysed by acetate kinase: SSU05_0135.

Semi-phosphorylative Entner-Doudoroff pathway, gluconate => glycerate-3P (module M00308, partly present)
1. D-Gluconic acid => 2-Dehydro-3-deoxy-D-gluconate. Reaction R01538. No gene is listed for this step.
2. 2-Dehydro-3-deoxy-D-gluconate => 2-Dehydro-3-deoxy-6-phospho-D-gluconate. ATP + 2-Dehydro-3-deoxy-D-gluconate <=> ADP + 2-Dehydro-3-deoxy-6-phospho-D-gluconate (R01541, EC 2.7.1.45). Catalysed by 2-dehydro-3-deoxygluconokinase: SSU05_1164, SSU05_1223.
3. 2-Dehydro-3-deoxy-6-phospho-D-gluconate <=> D-Glyceraldehyde 3-phosphate + Pyruvate (R05605, EC 4.1.2.14). Catalysed by 2-dehydro-3-deoxyphosphogluconate aldolase / (4S)-4-hydroxy-2-oxoglutarate aldolase: SSU05_1160, SSU05_1222.
4. D-Glyceraldehyde 3-phosphate <=> 3-Phospho-D-glyceroyl phosphate. Reaction R01061 (SSU05_0155), as in step 6 of module M00001.
5. 3-Phospho-D-glyceroyl phosphate <=> 3-Phospho-D-glycerate. Reaction R01512 (SSU05_0157), as in step 7 of module M00001.

Further reactions
Acetyl-CoA => Malonyl-CoA. ATP + Acetyl-CoA + HCO3- <=> ADP + Orthophosphate + Malonyl-CoA (R00742, EC 6.4.1.2). Catalysed by acetyl-CoA carboxylase, biotin carboxylase subunit: SSU05_1799; acetyl-CoA carboxylase carboxyl transferase subunit alpha: SSU05_1796; acetyl-CoA carboxylase carboxyl transferase subunit beta: SSU05_1797; acetyl-CoA carboxylase biotin carboxyl carrier protein: SSU05_1801.
Acetoacetyl-CoA <=> Acetyl-CoA. 2 Acetyl-CoA <=> CoA + Acetoacetyl-CoA (R00238, EC 2.3.1.9). Catalysed by acetyl-CoA C-acetyltransferase: SSU05_1640.
Phosphoenolpyruvate => Oxaloacetate. Orthophosphate + Oxaloacetate <=> H2O + Phosphoenolpyruvate + CO2 (R00345, EC 4.1.1.31). Catalysed by phosphoenolpyruvate carboxylase: SSU05_0527.
D-Erythrose 4-phosphate + Glycerone phosphate => Sedoheptulose 1,7-bisphosphate. Sedoheptulose 1,7-bisphosphate <=> Glycerone phosphate + D-Erythrose 4-phosphate (R01829, EC 4.1.2.13). Catalysed by fructose-bisphosphate aldolase, class II: SSU05_0336.
Glycine => L-Serine. 5,10-Methylenetetrahydrofolate + Glycine + H2O <=> Tetrahydrofolate + L-Serine (R00945, EC 2.1.2.1). Catalysed by glycine hydroxymethyltransferase: SSU05_0852.
Glycine => Ammonia. Glycine + Tetrahydrofolate + NAD+ <=> 5,10-Methylenetetrahydrofolate + Ammonia + CO2 + NADH + H+ (R01221, EC 1.4.1.27). Catalysed by dihydrolipoyl dehydrogenase: SSU05_1838.
Formate + Tetrahydrofolate => 10-Formyltetrahydrofolate. Tetrahydrofolate + Formate + ATP <=> ADP + Orthophosphate + 10-Formyltetrahydrofolate (R00943, EC 6.3.4.3). Catalysed by formate--tetrahydrofolate ligase: SSU05_0690.
10-Formyltetrahydrofolate => 5,10-Methenyltetrahydrofolate. 5,10-Methenyltetrahydrofolate + H2O <=> 10-Formyltetrahydrofolate + H+ (R01655, EC 3.5.4.9). Catalysed by methylenetetrahydrofolate dehydrogenase (NADP+) / methenyltetrahydrofolate cyclohydrolase: SSU05_0497.
5,10-Methenyltetrahydrofolate => 5,10-Methylenetetrahydrofolate. 5,10-Methylenetetrahydrofolate + NADP+ <=> 5,10-Methenyltetrahydrofolate + NADPH (R01220, EC 1.5.1.5). Catalysed by methylenetetrahydrofolate dehydrogenase (NADP+) / methenyltetrahydrofolate cyclohydrolase: SSU05_0497.
5,10-Methylenetetrahydrofolate => 5-Methyltetrahydrofolate. 5-Methyltetrahydrofolate + NAD+ <=> 5,10-Methylenetetrahydrofolate + NADH + H+ (R07168, EC 1.5.1.54). Catalysed by methylenetetrahydrofolate reductase (NADH): SSU05_1775.
Dihydrolipoylprotein => Lipoylprotein. Dihydrolipoylprotein + NAD+ <=> Lipoylprotein + NADH + H+ (R03815, EC 1.8.1.4). Catalysed by dihydrolipoyl dehydrogenase: SSU05_1838.
D-Ribose 5-phosphate <=> 5-Phospho-alpha-D-ribose 1-diphosphate. ATP + D-Ribose 5-phosphate <=> AMP + 5-Phospho-alpha-D-ribose 1-diphosphate (R01049, EC 2.7.6.1). Catalysed by ribose-phosphate pyrophosphokinase: SSU05_0021, SSU05_1065.
(Z)-But-2-ene-1,2,3-tricarboxylate <=> (2S,3R)-3-Hydroxybutane-1,2,3-tricarboxylate. (2S,3R)-3-Hydroxybutane-1,2,3-tricarboxylate <=> (Z)-But-2-ene-1,2,3-tricarboxylate + H2O (R04425, EC 4.2.1.99). Catalysed by aconitate hydratase A / 2-methylisocitrate dehydratase: SSU05_1205.
Pyruvate => Acetyl-CoA. Pyruvate + CoA + NAD+ <=> Acetyl-CoA + CO2 + NADH + H+ (R00209, EC 1.2.1.104). Catalysed by pyruvate dehydrogenase E1 component subunit alpha: SSU05_1841; pyruvate dehydrogenase E1 component subunit beta: SSU05_1840; dihydrolipoyl dehydrogenase: SSU05_1838; pyruvate dehydrogenase E2 component (dihydrolipoyllysine-residue acetyltransferase): SSU05_1839.
2-Oxoglutarate => Succinyl-CoA. 2-Oxoglutarate + CoA + NAD+ <=> Succinyl-CoA + CO2 + NADH + H+ (R08549, EC 1.2.1.105). Catalysed by dihydrolipoyl dehydrogenase: SSU05_1838.
alpha-D-Glucose 6-phosphate <=> beta-D-Fructose 6-phosphate (R02740, EC 5.3.1.9). Catalysed by glucose-6-phosphate isomerase: SSU05_2051.
L-Serine => Ammonia + Pyruvate. L-Serine <=> Pyruvate + Ammonia (R00220, EC 4.3.1.17, 4.3.1.19). Catalysed by L-serine dehydratase: SSU05_2171, SSU05_2172; threonine dehydratase: SSU05_1885.
Ammonia => Carbamoyl phosphate. ATP + Ammonia + HCO3- <=> ADP + Carbamoyl phosphate + H2O (R00150, EC 2.7.2.2). Catalysed by carbamate kinase: SSU05_0627.

Modules complete in this genome
Serine biosynthesis, glycerate-3P => serine (M00020)
Cysteine biosynthesis, serine => cysteine (M00021)
Citrate cycle, first carbon oxidation, oxaloacetate => 2-oxoglutarate (M00010)
Glycolysis, core module involving three-carbon compounds (M00002)
Pentose phosphate pathway (Pentose phosphate cycle) (M00004)
PRPP biosynthesis, ribose-5P => PRPP (M00005)
Pentose phosphate pathway, oxidative phase, glucose-6P => ribulose-5P (M00006)
Glycolysis (Embden-Meyerhof pathway), glucose => pyruvate (M00001)
Pentose phosphate pathway, non-oxidative phase, fructose-6P => ribose-5P (M00007)
Phosphate acetyltransferase-acetate kinase pathway, acetyl-CoA => acetate (M00579)
Pyruvate oxidation, pyruvate => acetyl-CoA (M00307)
